Limonene and pinene degradation in Methylobacterium radiotolerans (strain ATCC 27329 / DSM 1819 / JCM 2831)
Subsystem of Path2Models BMID000000140767, a genome-scale metabolic model of Methylobacterium radiotolerans (strain ATCC 27329 / DSM 1819 / JCM 2831). It holds 6 reactions and 7 genes.
The model assigns no subsystems; reactions are grouped by the KEGG pathway of their KEGG reaction, so a group may be only a fragment of its pathway. Arrows are two-way because the pipeline did not curate directions.

1. alpha-Pinene dehydrogenase (MNXR60106_i), EC 1.14.-.-
   H2O + Myrtenol + an oxidized electron acceptor ⇌ AH2 + dioxygen + alpha-pinene  (intracellular)
   Genes: MRAD2831_RS51225

2. alpha-Pinene monooxygenase (MNXR60109_i), EC 1.14.-.-
   H2O + pinocarveol ⇌ 2 H(+) + dioxygen + alpha-pinene + 2 e(-)  (intracellular)
   Genes: MRAD2831_RS51225

3. alpha-Pinene monooxygenase (MNXR16605_i), EC 1.14.13.-
   H2O + alpha-pinene oxide + NAD(+) ⇌ H(+) + NADH(2-) + dioxygen + alpha-pinene  (intracellular)
   Genes: MRAD2831_RS60945

4. Aldehyde:NAD+ oxidoreductase (MNXR4546_i), EC 1.2.1.3
   H2O + perillyl aldehyde + NAD(+) ⇌ 2 H(+) + NADH(2-) + perillate  (intracellular)
   Genes: adh or MRAD2831_RS48120

5. trans-2-Methyl-5-isopropylhexa-2,5-dienoyl-CoA hydro-lyase (MNXR4971_i), EC 4.2.1.17
   3-Hydroxy-2,6-dimethyl-5-methylene-heptanoyl-CoA ⇌ trans-2-Methyl-5-isopropylhexa-2,5-dienoyl-CoA + H2O  (intracellular)
   Genes: MRAD2831_RS32045 or MRAD2831_RS50730 or MRAD2831_RS50740

6. cis-2-Methyl-5-isopropylhexa-2,5-dienoyl-CoA hydro-lyase (MNXR1023_i), EC 4.2.1.17
   3-Hydroxy-2,6-dimethyl-5-methylene-heptanoyl-CoA ⇌ cis-2-Methyl-5-isopropylhexa-2,5-dienoyl-CoA + H2O  (intracellular)
   Genes: MRAD2831_RS32045 or MRAD2831_RS50730 or MRAD2831_RS50740